Pathway: Sulfur relay system - Wolbachia endosymbiont of Culex quinquefasciatus Pel
KEGG pathway wpi04122
Organism: Wolbachia endosymbiont of Culex quinquefasciatus Pel (Prokaryotes > Bacteria > Alphaproteobacteria > Wolbachia)
Projected from a reference pathway through KEGG orthologs, so not all of it need apply to this organism.
Class: Genetic Information Processing > Folding, sorting and degradation

## Genes
- iscS (WP1015): cysteine desulfurase [K04487; EC 2.8.1.7]
- WP0821: aminotransferase, class V [K04487; EC 2.8.1.7]
- trmU (WP0800): tRNA (5-methylaminomethyl-2-thiouridylate)-methyltransferase [K00566; EC 2.8.1.13]
